# Glutathione metabolism - Halomonas sp. 'Soap Lake #7'
KEGG pathway haso00480
Organism: Halomonas sp. 'Soap Lake #7' (Prokaryotes > Bacteria > other Gammaproteobacteria > Halomonas)
Derived from the reference map by orthology, which does not show that the pathway is active here.
Only part of this genome's gene assignments is listed here.
Class: Metabolism > Metabolism of other amino acids

[Glutathione biosynthesis, glutamate => glutathione (module M00118, complete in this genome)]
1) L-Glutamate => gamma-L-Glutamyl-L-cysteine. ATP + L-Glutamate + L-Cysteine <=> ADP + Orthophosphate + gamma-L-Glutamyl-L-cysteine (R00894, EC 6.3.2.2). Catalysed by glutamate---cysteine ligase: B2G49_10545.
2) gamma-L-Glutamyl-L-cysteine => Glutathione. ATP + gamma-L-Glutamyl-L-cysteine + Glycine <=> ADP + Orthophosphate + Glutathione (R00497, EC 6.3.2.3). Catalysed by glutathione synthase: B2G49_19240.

[Further reactions]
5-Oxoproline => L-Glutamate. ATP + 5-Oxoproline + 2 H2O <=> ADP + Orthophosphate + L-Glutamate (R00251, EC 3.5.2.9). Catalysed by 5-oxoprolinase (ATP-hydrolysing) subunit A: B2G49_16040; 5-oxoprolinase (ATP-hydrolysing) subunit C: B2G49_16050.
NADPH + Glutathione disulfide => NADP+ + Glutathione. 2 Glutathione + NADP+ <=> Glutathione disulfide + NADPH + H+ (R00115, EC 1.8.1.7). Catalysed by glutathione reductase (NADPH): B2G49_07200.
Glutathione => Glutathione disulfide. Hydrogen peroxide + 2 Glutathione <=> Glutathione disulfide + 2 H2O (R00274, EC 1.11.1.9). Catalysed by glutathione peroxidase: B2G49_02600.
Glutathione => Cys-Gly + L-Glutamate. Glutathione + H2O <=> Cys-Gly + L-Glutamate (R00494, EC 3.4.19.13). Catalysed by gamma-glutamyltranspeptidase / glutathione hydrolase: B2G49_01770, B2G49_08110.
Cys-Gly => Glycine + L-Cysteine. Cys-Gly + H2O <=> L-Cysteine + Glycine (R00899, EC 3.4.11.1, 3.4.11.2). Catalysed by leucyl aminopeptidase: B2G49_13675; aminopeptidase N: B2G49_04985.
Glutathione + L-Amino acid => (5-L-Glutamyl)-L-amino acid + Cys-Gly. Glutathione + L-Amino acid <=> Cys-Gly + (5-L-Glutamyl)-L-amino acid (R01262, EC 2.3.2.2). Catalysed by gamma-glutamyltranspeptidase / glutathione hydrolase: B2G49_01770, B2G49_08110.
RX + Glutathione => R-S-Glutathione. RX + Glutathione <=> Halide + R-S-Glutathione (R03522, EC 2.5.1.18). Catalysed by glutathione S-transferase: B2G49_02715, B2G49_02905, B2G49_05845, B2G49_07230, B2G49_09230, B2G49_11725, B2G49_17675, B2G49_20685.
R-S-Glutathione => R-S-Cysteinylglycine + L-Glutamate. R-S-Glutathione + H2O <=> R-S-Cysteinylglycine + L-Glutamate (R03916, EC 2.3.2.2). Catalysed by gamma-glutamyltranspeptidase / glutathione hydrolase: B2G49_01770, B2G49_08110.
R-S-Cysteinylglycine => S-Substituted L-cysteine + Glycine. R-S-Cysteinylglycine + H2O <=> S-Substituted L-cysteine + Glycine (R04951, EC 3.4.11.1, 3.4.11.2). Catalysed by leucyl aminopeptidase: B2G49_13675; aminopeptidase N: B2G49_04985.
Glutathione <=> Cys-Gly + 5-Oxoproline (R11861, EC 4.3.2.7). Catalysed by glutathione-specific gamma-glutamylcyclotransferase: B2G49_15535.
NADP+ => NADPH. Isocitrate + NADP+ <=> 2-Oxoglutarate + CO2 + NADPH + H+ (R00267, EC 1.1.1.42). Catalysed by isocitrate dehydrogenase: B2G49_03405.
NADP+ => NADPH. 6-Phospho-D-gluconate + NADP+ <=> 6-Phospho-2-dehydro-D-gluconate + NADPH + H+ (R02034, EC 1.1.1.43). Catalysed by phosphogluconate 2-dehydrogenase: B2G49_04675.
NADP+ => NADPH. beta-D-Glucose 6-phosphate + NADP+ <=> D-Glucono-1,5-lactone 6-phosphate + NADPH + H+ (R02736, EC 1.1.1.363, 1.1.1.49). Catalysed by glucose-6-phosphate 1-dehydrogenase: B2G49_09580.
Putrescine => Spermidine. S-Adenosylmethioninamine + Putrescine <=> 5'-Methylthioadenosine + Spermidine (R01920, EC 2.5.1.16). Catalysed by spermidine synthase: B2G49_17705.
Cadaverine => Aminopropylcadaverine. S-Adenosylmethioninamine + Cadaverine <=> 5'-Methylthioadenosine + Aminopropylcadaverine (R08359, EC 2.5.1.16). Catalysed by spermidine synthase: B2G49_17705.

[Modules complete in this genome]
Glutathione biosynthesis, glutamate => glutathione (M00118)
